One subsystem of EMBL GEMs Rothia dentocariosa ATCC 17931, a genome-scale metabolic model of Rothia dentocariosa ATCC 17931: 4 reactions and 1 gene.
The model file names no subsystems; reactions are grouped by the subsystem or pathway that their identifiers have in BiGG, VMH, KEGG or MetaCyc, so a group may be only a fragment of its pathway.

1. DCPDPS
   Farnesyl diphosphate + 7 Isopentenyl diphosphate => 7 Diphosphate + (E,E,E,E,E,E,E,Z,Z) Decaprenyl diphosphate  (cytosol)

2. UDPDPS2
   Isopentenyl diphosphate + (E,E,E,E,E,E,E,Z,Z) Decaprenyl diphosphate => Diphosphate + Undecaprenyl diphosphate  (cytosol)
   Genes: HMPREF0733_RS09180 [WP_049775447_1]

3. Decaprenyl synthase, EC 2.5.1.91
   Farnesyl diphosphate + 7 Isopentenyl diphosphate => 7 Diphosphate + All trans Decaprenyl diphosphate  (cytosol)

4. Undecaprenyl-diphosphate synthase
   Isopentenyl diphosphate + All trans Decaprenyl diphosphate => Diphosphate + Undecaprenyl diphosphate  (cytosol)
   Genes: HMPREF0733_RS09180 [WP_049775447_1]

Subsystem: Polyprenyl Metabolism